Pathway: Nucleotide metabolism - Mucilaginibacter aureus
KEGG pathway maue01232
Organism: Mucilaginibacter aureus (Prokaryotes > Bacteria > Bacteroidota > Mucilaginibacter)
Genes are placed on KEGG's reference pathway by orthology. The organism may not use every step.
Only part of this genome's gene assignments is listed here.
Class: Pathway map

[Reactions]
- dUTP => dUMP. dUTP + H2O <=> dUMP + Diphosphate (R02100, EC 3.6.1.23). Catalysed by dUTP diphosphatase: dut (ACFGVR_01890).
- IMP => Inosine. IMP + H2O <=> Inosine + Orthophosphate (R01126, EC 3.1.3.5). Catalysed by 5'/3'-nucleotidase: surE (ACFGVR_10850).
- AMP => Adenosine. AMP + H2O <=> Adenosine + Orthophosphate (R00183, EC 3.1.3.5). Catalysed by 5'/3'-nucleotidase: surE.
- N6-(1,2-Dicarboxyethyl)-AMP => AMP. N6-(1,2-Dicarboxyethyl)-AMP <=> Fumarate + AMP (R01083, EC 4.3.2.2). Catalysed by adenylosuccinate lyase: purB (ACFGVR_18285).
- Xanthosine 5'-phosphate => GMP. ATP + Xanthosine 5'-phosphate + Ammonia <=> AMP + Diphosphate + GMP (R01230, EC 6.3.5.2). Catalysed by GMP synthase (glutamine-hydrolysing): guaA (ACFGVR_22655).
- Xanthosine 5'-phosphate => GMP. ATP + Xanthosine 5'-phosphate + L-Glutamine + H2O <=> AMP + Diphosphate + GMP + L-Glutamate (R01231, EC 6.3.5.2). Catalysed by GMP synthase (glutamine-hydrolysing): guaA.
- UMP <=> UDP. ATP + UMP <=> ADP + UDP (R00158, EC 2.7.4.22). Catalysed by uridylate kinase: pyrH (ACFGVR_02840).
- GMP => Guanosine. GMP + H2O <=> Guanosine + Orthophosphate (R01227, EC 3.1.3.5). Catalysed by 5'/3'-nucleotidase: surE.
- Adenine => Hypoxanthine. Adenine + H2O <=> Hypoxanthine + Ammonia (R01244, EC 3.5.4.2). Catalysed by adenine deaminase: ade (ACFGVR_12180).
- Hypoxanthine => IMP. IMP + Diphosphate <=> Hypoxanthine + 5-Phospho-alpha-D-ribose 1-diphosphate (R01132, EC 2.4.2.8). Catalysed by hypoxanthine phosphoribosyltransferase: hpt (ACFGVR_07135).
- dGMP => Deoxyguanosine. dGMP + H2O <=> Deoxyguanosine + Orthophosphate (R01968, EC 3.1.3.5). Catalysed by 5'/3'-nucleotidase: surE.
- Guanine => GMP. GMP + Diphosphate <=> Guanine + 5-Phospho-alpha-D-ribose 1-diphosphate (R01229, EC 2.4.2.8). Catalysed by hypoxanthine phosphoribosyltransferase: hpt.
- UMP => Uridine. UMP + H2O <=> Uridine + Orthophosphate (R00963, EC 3.1.3.5). Catalysed by 5'/3'-nucleotidase: surE.
- CMP => Cytidine. CMP + H2O <=> Cytidine + Orthophosphate (R00511, EC 3.1.3.5). Catalysed by 5'/3'-nucleotidase: surE.
- CMP <=> CDP. ATP + CMP <=> ADP + CDP (R00512, EC 2.7.4.25). Catalysed by CMP/dCMP kinase: cmk (ACFGVR_22200).
- dUMP => Deoxyuridine. dUMP + H2O <=> Deoxyuridine + Orthophosphate (R02102, EC 3.1.3.5). Catalysed by 5'/3'-nucleotidase: surE.
- dCMP => Deoxycytidine. dCMP + H2O <=> Deoxycytidine + Orthophosphate (R01664, EC 3.1.3.5). Catalysed by 5'/3'-nucleotidase: surE.
- dCMP <=> dCDP. ATP + dCMP <=> ADP + dCDP (R01665, EC 2.7.4.25). Catalysed by CMP/dCMP kinase: cmk.
- dCTP => dUTP. dCTP + H2O <=> dUTP + Ammonia (R02325, EC 3.5.4.13). Catalysed by dCTP deaminase: dcd (ACFGVR_02015).
- dTMP => Thymidine. dTMP + H2O <=> Thymidine + Orthophosphate (R01569, EC 3.1.3.5). Catalysed by 5'/3'-nucleotidase: surE.
- Xanthine => Xanthosine 5'-phosphate. Xanthosine 5'-phosphate + Diphosphate <=> Xanthine + 5-Phospho-alpha-D-ribose 1-diphosphate (R02142, EC 2.4.2.8). Catalysed by hypoxanthine phosphoribosyltransferase: hpt.
- Xanthosine 5'-phosphate => Xanthosine. Xanthosine 5'-phosphate + H2O <=> Xanthosine + Orthophosphate (R02719, EC 3.1.3.5). Catalysed by 5'/3'-nucleotidase: surE.
- 2'-Deoxyinosine 5'-phosphate => Deoxyinosine. 2'-Deoxyinosine 5'-phosphate + H2O <=> Deoxyinosine + Orthophosphate (R12958, EC 3.1.3.5). Catalysed by 5'/3'-nucleotidase: surE.
- dAMP => Deoxyadenosine. dAMP + H2O <=> Deoxyadenosine + Orthophosphate (R02088, EC 3.1.3.5). Catalysed by 5'/3'-nucleotidase: surE.

[Modules complete in this genome]
- Adenine ribonucleotide biosynthesis, IMP => ADP,ATP (M00049)
